One subsystem of SRR9219969.asm1 (Gibbons-Lab/2021_microbiome_course_data), a genome-scale metabolic model of an organism or community that the file does not name: 10 reactions and 8 genes.
The model file names no subsystems; reactions are grouped by the subsystem or pathway that their identifiers have in BiGG, VMH, KEGG or MetaCyc, so a group may be only a fragment of its pathway.

- H2O + Lactose-6-phosphate <-> D-Galactose 6-phosphate + Beta-D-Glucose in the cytosol. 6-phospho-beta-galactosidase, encoded by k141_47_57.
- ATP + Beta-D-Glucose -> ADP + Beta D glucose 6 phosphate + H+ in the cytosol. ATP D-glucose 6-phosphotransferase, encoded by k141_130_9.
- Arbutin 6-phosphate + H2O -> Beta D glucose 6 phosphate + Hydroquinone in the cytosol. Arbutin 6-phosphate glucohydrolase, encoded by k141_73_65.
- Acetate + ATP -> Acetyl adenylate + Diphosphate in the cytosol. Acetate CoA ligase AMP-forming, encoded by k141_167_96.
- Acetyl adenylate + CoA <-> Acetyl-CoA + AMP in the cytosol. Acetyl adenylate CoA ligase AMP-forming, encoded by k141_167_96.
- ATP + D-Glucose -> ADP + D-Glucose 6-phosphate + H+ in the cytosol. Hexokinase (D-glucose:ATP), encoded by k141_130_9.
- ATP + D-Fructose -> ADP + D-Fructose 6-phosphate + H+ in the cytosol. Hexokinase (D-fructose:ATP), encoded by k141_61_119.
- ATP + Deamino-NAD+ + Ammonium -> AMP + NAD+ + Diphosphate + H+ in the cytosol. NAD synthase (nh3), encoded by k141_167_159.
- ATP + D-Ribose -> ADP + Alpha-D-Ribose 5-phosphate + H+ in the cytosol. Ribokinase reversible, encoded by k141_67_91.
- ATP + D-Tagatose 6-phosphate -> ADP + D-Tagatose 1,6-biphosphate + H+ in the cytosol. Tagatose-6-phosphate kinase, encoded by k141_61_121.

Genes: k141_47_57, k141_167_96, k141_73_65, k141_130_9, k141_61_119, k141_167_159, k141_67_91, k141_61_121

Subsystem: Carbohydrate Metabolism